# De Novo Triacylglycerol Biosynthesis TG(21:0/12:0/12:0) (SMP0026337, PW027212)

Organism: Homo sapiens
Category: Metabolite Pathway / Metabolic

## Description
A triglyceride (TG, triacylglycerol, TAG, or triacylglyceride) is an ester derived from glycerol and three fatty acids. Triglycerides are the main constituents of body fat in humans and other animals, as well as vegetable fat. They are also present in the blood to enable the bidirectional transference of adipose fat and blood glucose from the liver, and are a major component of human skin oils. (Wikipedia) De novo biosynthesis of triglycerides is also known as the phosphatidic acid pathway, and it is mainly associated with the liver and adipose tissue. All membrane-localized enzymes are coloured dark green in the image. First, dihydroxyacetone phosphate (or glycerone phosphate) from glycolysis is used by the cytosolic enzyme glycerol-3-phosphate dehydrogenase [NAD(+)] to synthesize sn-glycerol 3-phosphate. Second, the mitochondrial outer membrane enzyme glycerol-3-phosphate acyltransferase esterifies an acyl-group to the sn-1 position of sn-glycerol 3-phosphate to form 1-acyl-sn-glycerol 3-phosphate (lysophosphatidic acid or LPA). The next three steps are localized to the endoplasmic reticulum membrane. The enzyme 1-acyl-sn-glycerol-3-phosphate acyltransferase converts LPA into phosphatidic acid (1,2-diacyl-sn-glycerol 3-phosphate) by esterifying an acyl-group to the sn-2 position of the glycerol backbone. Next, magnesium-dependent phosphatidate phosphatase catalyzes the conversion of phosphatidic acid into diacylglycerol. Last, the enzyme diacylglycerol O-acyltransferase synthesizes triacylglycerol from diacylglycerol and a fatty acyl-CoA.

## Steps
1. NADH + Dihydroxyacetone phosphate + Hydrogen Ion => NAD + Glycerol 3-phosphate; catalysed by Glycerol-3-phosphate dehydrogenase [NAD(+)], cytoplasmic (GPD1)
2. Heneicosanoyl-CoA + Glycerol 3-phosphate => Coenzyme A + LPA(21:0/0:0); catalysed by Glycerol-3-phosphate acyltransferase 1, mitochondrial (GPAM)
3. LPA(21:0/0:0) + Lauroyl-CoA => Coenzyme A + PA(21:0/12:0); catalysed by 1-acyl-sn-glycerol-3-phosphate acyltransferase alpha (AGPAT1)
4. Water + PA(21:0/12:0) => DG(21:0/12:0/0:0) + Phosphate; catalysed by Phosphatidate phosphatase LPIN1 (LPIN1)
5. DG(21:0/12:0/0:0) + Lauroyl-CoA => Coenzyme A + TG(21:0/12:0/12:0); catalysed by Diacylglycerol O-acyltransferase 1 (DGAT1)

## Linked pathways
Glycolysis via Dihydroxyacetone phosphate

## Proteins
Glycerol-3-phosphate acyltransferase 1, mitochondrial (GPAM, Q9HCL2); Glycerol-3-phosphate dehydrogenase [NAD(+)], cytoplasmic (GPD1, P21695); 1-acyl-sn-glycerol-3-phosphate acyltransferase alpha (AGPAT1, Q99943); Diacylglycerol O-acyltransferase 1 (DGAT1, O75907); Phosphatidate phosphatase LPIN1 (LPIN1, Q14693)

## Metabolites
Coenzyme A; DG(21:0/12:0/0:0); Dihydroxyacetone phosphate; Glycerol 3-phosphate; Heneicosanoyl-CoA; Hydrogen Ion; LPA(21:0/0:0); Lauroyl-CoA; NAD; NADH; PA(21:0/12:0); Phosphate; TG(21:0/12:0/12:0); Water

## References
PMID 18238778, PMID 21873652, PMID 16214399, PMID 8944226, PMID 24549054, PMID 7772607, PMID 14702039, PMID 17974005